p-thermo_repair (HaijiaoShi/BIM): 00623 - Toluene degradation
Organism: an organism or community that the file does not name
11 reactions and 4 genes.

1. (S)-3-Hydroxybutanoyl-CoA:NAD+ oxidoreductase (HACD1), EC 1.1.1.35
   (S)-3-Hydroxybutanoyl-CoA + NAD+ <-> Acetoacetyl-CoA + H+ + NADH  (cytosol)
   Genes: RTMO02306

2. Toluene,NADPH:oxogen oxidoreductase (3-hydroxylating) (TOL2OR), EC 1.14.13.-
   H+ + NADPH + Oxygen + Toluene -> 3-Cresol + H2O + NADP+  (cytosol)
   Genes: RTMO01898

3. 3-Cresol,NADPH:oxogen oxidoreductase (2-hydroxylating) (CRESOLOR), EC 1.14.13.7
   3-Cresol + H+ + NADPH + Oxygen -> 2,3-Dihydroxytoluene + H2O + NADP+  (cytosol)
   Genes: RTMO01898

4. (S)-3-Hydroxyhexadecanoyl-CoA:NAD+ oxidoreductase (HACD7), EC 1.1.1.35, 1.1.1.211
   (S)-3-Hydroxyhexadecanoyl-CoA + NAD+ <-> 3-Oxopalmitoyl-CoA + H+ + NADH  (cytosol)
   Genes: RTMO02306

5. (S)-3-Hydroxytetradecanoyl-CoA:NAD+ oxidoreductase (HACD6), EC 1.1.1.35, 1.1.1.211
   (S)-3-Hydroxytetradecanoyl-CoA + NAD+ <-> 3-Oxotetradecanoyl-CoA + H+ + NADH  (cytosol)
   Genes: RTMO02306

6. (S)-3-hydroxydodecanoyl-CoA:NAD+ oxidoreductase (HACD5), EC 1.1.1.35, 1.1.1.211
   (S)-3-Hydroxydodecanoyl-CoA + NAD+ <-> 3-Oxododecanoyl-CoA + H+ + NADH  (cytosol)
   Genes: RTMO02306

7. (S)-hydroxydecanoyl-CoA:NAD+ oxidoreductase (HACD4), EC 1.1.1.35, 1.1.1.211
   (S)-Hydroxydecanoyl-CoA + NAD+ <-> 3-Oxodecanoyl-CoA + H+ + NADH  (cytosol)
   Genes: RTMO02306

8. (S)-hydroxyoctanoyl-CoA:NAD+ oxidoreductase (HACD3), EC 1.1.1.35, 1.1.1.211
   (S)-Hydroxyoctanoyl-CoA + NAD+ <-> 3-Oxooctanoyl-CoA + H+ + NADH  (cytosol)
   Genes: RTMO02306

9. (S)-hydroxyhexanoyl-CoA:NAD+ oxidoreductase (HACD2), EC 1.1.1.35, 1.1.1.211
   (S)-Hydroxyhexanoyl-CoA + NAD+ <-> 3-Oxohexanoyl-CoA + H+ + NADH  (cytosol)
   Genes: RTMO02306

10. Phenol hydratase (PHEHY), EC 1.14.13.7
   H+ + p-Benzenediol + NADPH + Oxygen -> H2O + hydroxyquinol + NADP+  (cytosol)
   Genes: RTMO06188

11. Phenol hydratase (PHEHY2), EC 1.14.13.7
   Salicyl + H+ + NADPH + Oxygen -> 2,3-dihydroxybenzyl alcohol + H2O + NADP+  (cytosol)
   Genes: RTMO06191